One subsystem of Phenylobacterium-zucineum (paromita98/RECONSTRUCTION-OF-GENOME-SCALE-METABOLIC-MODEL), a genome-scale metabolic model of Phenylobacterium zucineum: 17 reactions and 1 gene.

reaction | equation | compartment | EC | gene rule | PMID
NAD+ phosphohydrolase | H2O + NAD → 2 H+ + AMP + Nicotinamide ribonucleotide | cytosol | 3.6.1.9, 3.6.1.19 | NC_011144_1_2481645_2481091 | -
Nicotinamide ribonucleotide phosphohydrolase | H2O + Nicotinamide ribonucleotide → Phosphate + N-Ribosylnicotinamide | cytosol | 3.1.3.5 | - | -
Adenosine 5'-monophosphate phosphohydrolase | H2O + AMP → Phosphate + Adenosine | cytosol | 3.1.3.5 | - | -
Cytidine-5'-monophosphate phosphohydrolase | H2O + CMP → Phosphate + Cytidine | cytosol | 3.1.3.5 | - | -
Uridine 5'-monophosphate phosphohydrolase | H2O + UMP → Phosphate + Uridine | cytosol | 3.1.3.5 | - | -
Inosine 5'-monophosphate phosphohydrolase | H2O + IMP → Phosphate + Inosine | cytosol | 3.1.3.5 | - | -
Guanosine 5'-monophosphate phosphohydrolase | H2O + GMP → Phosphate + Guanosine | cytosol | 3.1.3.5 | - | -
Thymidylate 5'-phosphohydrolase | H2O + dTMP → Phosphate + Thymidine | cytosol | 3.1.3.5 | - | -
2'-Deoxycytidine 5'-monophosphate phosphohydrolase | H2O + dCMP → Phosphate + Deoxycytidine | cytosol | 3.1.3.5 | - | -
2'-Deoxyguanosine 5'-monophosphate phosphohydrolase | H2O + dGMP → Phosphate + Deoxyguanosine | cytosol | 3.1.3.5 | - | -
2'-Deoxyadenosine 5'-monophosphate phosphohydrolase | H2O + dAMP → Phosphate + Deoxyadenosine | cytosol | 3.1.3.5 | - | -
2'-Deoxyuridine 5'-monophosphate phosphohydrolase | H2O + dUMP → Phosphate + Deoxyuridine | cytosol | 3.1.3.5 | - | -
Xanthosine 5'-phosphate phosphohydrolase | H2O + XMP → Phosphate + Xanthosine | cytosol | 3.1.3.5 | - | -
Deamino-NAD+ nucleotidohydrolase | H2O + Deamido-NAD → 2 H+ + AMP + Nicotinate ribonucleotide | cytosol | 3.6.1.9, 3.6.1.19 | NC_011144_1_2481645_2481091 | -
Nicotinate D-ribonucleotide phosphohydrolase | H2O + Nicotinate ribonucleotide → Phosphate + Nicotinate D-ribonucleoside | cytosol | 3.1.3.5 | - | -
5'-ribonucleotide phosphohydrolase | H2O + 5'-Ribonucleotide → H+ + Phosphate + Ribonucleoside | cytosol | 3.1.3.5 | - | -
5'-nucleotidase (dIMP) | H2O + dIMP → Phosphate + Deoxyinosine | cytosol | 3.1.3.5 | - | -

Subsystem: NAD salvage pathway III (to nicotinamide riboside)